Tyrosine metabolism in Bartonella rochalimae ATCC BAA-1498
Subsystem of 685782.3 (emmamglass/ProbioticsAndWomensHealth), a genome-scale metabolic model of Bartonella rochalimae ATCC BAA-1498. It holds 3 reactions and 2 genes.
The model file names no subsystems; reactions are grouped by the subsystem or pathway that their identifiers have in BiGG, VMH, KEGG or MetaCyc, so a group may be only a fragment of its pathway.
The model names genes by KEGG entries, such as mtv:RVBD_0781. These are probably homologs, not this organism's own genes.

reaction | equation | compartment | EC | gene rule | PMID
3,4-Dihydroxy-L-Phenylalanine:Oxygen 4,5-Oxidoreductase (Recyclizing) | L-Dopa + O2 → 4-(L-Alanin-3-yl)-2-hydroxy-cis,cis-muconate 6-semialdehyde + H+ | cytosol | 1.13.11.-, 1.13.11.29 | mtv:RVBD_0781 | -
3,4-Dihydroxyphenylglycolaldehyde Reductase | 3,4-Dihydroxymandelaldehyde + NADH + H+ ⇌ 3,4-Dihydroxyphenylethyleneglycol + NAD | cytosol | 1.1.1.1 | bals:HWV54_06770 | -
4-Hydroxyphenylpyruvate:oxygen oxidoreductase (decarboxylating) | 2 p-hydroxyphenylpyruvate + O2 → 2 4-Hydroxyphenylacetate + 2 CO2 | cytosol | 1.2.3.13 | - | -